Transport, thylakoid lumen in an organism or community that the file does not name
Subsystem of iRC1080-Chapman2 (AaronGao95/MNA), a genome-scale metabolic model of an organism or community that the file does not name. It holds 18 reactions and 4 genes.

- alpha-Carotene [chloroplast] ⇌ alpha-Carotene [thylakoid Lumen]. alpha-carotene transport, no gene assigned.
- beta-Carotene [thylakoid Lumen] ⇌ beta-Carotene [chloroplast]. beta carotene transport (Thylakoid Lumen), no gene assigned.
- Chlorophyll a [chloroplast] ⇌ Chlorophyll a [thylakoid Lumen]. chlorophyll a transport, lumen, no gene assigned.
- Chlorophyllide b [chloroplast] ⇌ Chlorophyllide b [thylakoid Lumen]. chlorophyllide b transport, lumen, no gene assigned.
- gamma-Carotene [chloroplast] ⇌ gamma-Carotene [thylakoid Lumen]. gamma-carotene transport, no gene assigned.
- Geranylgeranyl diphosphate [chloroplast] ⇌ Geranylgeranyl diphosphate [thylakoid Lumen]. Geranylgeranyl diphosphate transport via diffusion, thylakoid lumen, no gene assigned.
- Oxidized glutathione [chloroplast] ⇌ Oxidized glutathione [thylakoid Lumen]. oxidized glutathione transport via diffusion, lumen, no gene assigned.
- Reduced glutathione [chloroplast] ⇌ Reduced glutathione [thylakoid Lumen]. reduced glutathione transport via diffusion, lumen, no gene assigned.
- H2O [thylakoid Lumen] ⇌ H2O [chloroplast]. H2O transport by passive diffusion, Thylakoid Lumen, encoded by CRv4_Au5.s12.g4049.t1 or CRv4_Au5.s17.g7269.t1.
- H+ [chloroplast] ⇌ H+ [thylakoid Lumen]. proton transport via diffusion, thylakoid lumen, no gene assigned.
- Magnesium [chloroplast] ⇌ Magnesium [thylakoid Lumen]. Divalent cation (Mg2+) transport system, thylakoid, encoded by CRv4_Au5.s13.g4356.t1.
- NADPH [chloroplast] ⇌ NADPH [thylakoid Lumen]. NADPH transport  by free diffusion, Thylakoid Lumen, no gene assigned.
- NADP+ [chloroplast] ⇌ NADP+ [thylakoid Lumen]. NADP transport  by free diffusion, Thylakoid Lumen, no gene assigned.
- O2 [chloroplast] ⇌ O2 [thylakoid Lumen]. O2 transport (diffusion), Thylakoid Lumen, no gene assigned.
- Phytyl diphosphate [chloroplast] ⇌ Phytyl diphosphate [thylakoid Lumen]. Isopentenyl diphosphate transport via diffusion, thylakoid lumen, no gene assigned.
- Diphosphate [chloroplast] ⇌ Diphosphate [thylakoid Lumen]. Diphosphate transport via diffusion, thylakoid lumen, no gene assigned.
- ATP [chloroplast] + Chlorophyllide a [thylakoid Lumen] + H2O [chloroplast] → ADP [chloroplast] + Chlorophyllide a [chloroplast] + H+ [chloroplast] + Phosphate [chloroplast]. chlorophyllide a transport via ABC system, thylakoid lumen, encoded by CRv4_Au5.s4.g11849.t1.
- ATP [chloroplast] + Chlorophyllide a [chloroplast] + H2O [chloroplast] → ADP [chloroplast] + Chlorophyllide a [thylakoid Lumen] + H+ [chloroplast] + Phosphate [chloroplast]. chlorophyllide a transport via ABC system, thylakoid lumen, encoded by CRv4_Au5.s4.g11849.t1.

Genes: CRv4_Au5.s4.g11849.t1, CRv4_Au5.s12.g4049.t1, CRv4_Au5.s17.g7269.t1, CRv4_Au5.s13.g4356.t1